# Selenocompound metabolism - Chlamydia trachomatis A/7249
KEGG pathway ctrz00450
Organism: Chlamydia trachomatis A/7249 (Prokaryotes > Bacteria > Chlamydiota > Chlamydia)
Genes are placed on KEGG's reference pathway by orthology. The organism may not use every step.
Class: Metabolism > Metabolism of other amino acids

Reactions
L-Selenocysteine => L-Alanine + Hydrogen selenide. L-Selenocysteine + Reduced acceptor <=> Hydrogen selenide + L-Alanine + Acceptor (R03599, EC 4.4.1.16). Catalysed by cysteine desulfurase / selenocysteine lyase: A7249_00738.
L-Selenomethionine => Selenomethionyl-tRNA(Met). ATP + L-Selenomethionine + tRNA(Met) <=> AMP + Diphosphate + Selenomethionyl-tRNA(Met) (R04773, EC 6.1.1.10). Catalysed by methionyl-tRNA synthetase: A7249_00034.
Selenite => Hydrogen selenide. Hydrogen selenide + 3 NADP+ + 3 H2O <=> Selenite + 3 NADPH + 5 H+ (R03596, EC 1.8.1.9). Catalysed by thioredoxin reductase (NADPH): A7249_00101.
Methylselenic acid => Methaneselenol. 2 NADPH + 2 H+ + Methylselenic acid <=> 2 NADP+ + 2 H2O + Methaneselenol (R09372, EC 1.8.1.9). Catalysed by thioredoxin reductase (NADPH): A7249_00101.
